Path2Models BMID000000141461: Valine, leucine and isoleucine biosynthesis
Organism: Desulfovibrio africanus str. Walvis Bay
23 reactions and 12 genes.
The model assigns no subsystems; reactions are grouped by the KEGG pathway of their KEGG reaction, so a group may be only a fragment of its pathway. Arrows are two-way because the pipeline did not curate directions.

1. R03898, EC 4.2.1.35
   H2O + citraconate(2-) ⇌ D-erythro-3-methylmalate(2-)  (intracellular)
   Genes: Desaf_3261 or Desaf_3262

2. (2R,3S)-3-methylmalate:NAD+ oxidoreductase, EC 1.1.1.85, 1.1.1.n5
   NADH(2-) + CO(2) + 2-oxobutanoate ⇌ D-erythro-3-methylmalate(2-) + NAD(+)  (intracellular)
   Genes: Desaf_3260

3. 3-Isopropylmalate:NAD+ oxidoreductase, EC 1.1.1.85
   H(+) + NADH(2-) + (2S)-2-isopropyl-3-oxosuccinate(2-) ⇌ NAD(+) + (2R,3S)-3-isopropylmalate(2-)  (intracellular)
   Genes: Desaf_3260

4. 3-Isopropylmalate hydro-lyase, EC 4.2.1.33
   (2R,3S)-3-isopropylmalate(2-) ⇌ 2-isopropylmaleate(2-) + H2O  (intracellular)
   Genes: Desaf_3261 or Desaf_3262

5. 2-Isopropylmalate hydro-lyase, EC 4.2.1.33
   (2S)-2-isopropylmalate(2-) ⇌ 2-isopropylmaleate(2-) + H2O  (intracellular)
   Genes: Desaf_3261 or Desaf_3262

6. L-leucine:NAD+ oxidoreductase (deaminating), EC 1.4.1.9
   H(+) + NADH(2-) + NH4(+) + 4-methyl-2-oxopentanoate ⇌ L-leucine zwitterion + H2O + NAD(+)  (intracellular)
   Genes: Desaf_0028 or Desaf_0050

7. L-Leucine:2-oxoglutarate aminotransferase, EC 2.6.1.42, 2.6.1.6, 2.6.1.67
   4-methyl-2-oxopentanoate + L-glutamate ⇌ L-leucine zwitterion + 2-oxoglutarate  (intracellular)
   Genes: Desaf_0028 or Desaf_0050

8. L-Valine:2-oxoglutarate aminotransferase, EC 2.6.1.42, 2.6.1.6
   3-methyl-2-oxobutanoate + L-glutamate ⇌ L-valine zwitterion + 2-oxoglutarate  (intracellular)
   Genes: Desaf_0028 or Desaf_0050

9. L-Isoleucine:2-oxoglutarate aminotransferase, EC 2.6.1.42, 2.6.1.67
   2-oxoglutarate + L-isoleucine zwitterion ⇌ (S)-3-methyl-2-oxovalerate + L-glutamate  (intracellular)
   Genes: Desaf_0028 or Desaf_0050

10. (R)-2,3-Dihydroxy-3-methylpentanoate hydro-lyase, EC 4.2.1.9
   H2O + (S)-3-methyl-2-oxovalerate ⇌ (2R,3R)-2,3-dihydroxy-3-methylpentanoate  (intracellular)
   Genes: Desaf_0554

11. (R)-2,3-Dihydroxy-3-methylpentanoate:NADP+ oxidoreductase (isomerizing), EC 1.1.1.86
   H(+) + (R)-3-hydroxy-3-methyl-2-oxopentanoate + NADPH ⇌ (2R,3R)-2,3-dihydroxy-3-methylpentanoate + NADP(+)  (intracellular)
   Genes: Desaf_3004

12. (R)-2,3-Dihydroxy-3-methylbutanoate:NADP+ oxidoreductase (isomerizing), EC 1.1.1.86
   H(+) + 3-hydroxy-3-methyl-2-oxobutanoate + NADPH ⇌ NADP(+) + 2,3-dihydroxy-3-methylbutanoate  (intracellular)
   Genes: Desaf_3004

13. 2,3-Dihydroxy-3-methylbutanoate hydro-lyase, EC 4.2.1.9
   2,3-dihydroxy-3-methylbutanoate ⇌ H2O + 3-methyl-2-oxobutanoate  (intracellular)
   Genes: Desaf_0554

14. acetyl-CoA:3-methyl-2-oxobutanoate C-acetyltransferase (thioester-hydrolysing, carboxymethyl-forming), EC 2.3.3.13, 4.1.3.12
   H2O + acetyl-CoA(4-) + 3-methyl-2-oxobutanoate ⇌ H(+) + CoA + (2S)-2-isopropylmalate(2-)  (intracellular)
   Genes: Desaf_2718 or Desaf_3263

15. L-Valine:pyruvate aminotransferase, EC 2.6.1.66
   3-methyl-2-oxobutanoate + L-alanine zwitterion ⇌ L-valine zwitterion + pyruvate  (intracellular)
   Genes: Desaf_0028 or Desaf_0050

16. pyruvate:2-oxobutanoate acetaldehydetransferase (decarboxylating), EC 2.2.1.6, 4.1.3.18
   H(+) + 2-oxobutanoate + pyruvate ⇌ (S)-2-hydroxy-2-ethyl-3-oxobutanoate + CO(2)  (intracellular)
   Genes: Desaf_3002 or Desaf_3003 or Desaf_3326

17. (S)-2-Aceto-2-hydroxybutanoate:NADP+ oxidoreductase (isomerizing), EC 1.1.1.86, 5.4.99.3
   (S)-2-hydroxy-2-ethyl-3-oxobutanoate ⇌ (R)-3-hydroxy-3-methyl-2-oxopentanoate  (intracellular)
   Genes: Desaf_3004

18. pyruvate:pyruvate acetaldehydetransferase (decarboxylating), EC 2.2.1.6, 4.1.3.18
   H(+) + 2 pyruvate ⇌ CO(2) + 2-acetyllactate  (intracellular)
   Genes: Desaf_3002 or Desaf_3003 or Desaf_3326

19. 2-Acetolactate methylmutase, EC 1.1.1.86, 5.4.99.3
   3-hydroxy-3-methyl-2-oxobutanoate ⇌ 2-acetyllactate  (intracellular)
   Genes: Desaf_3004

20. R01652, EC 1.1.1.85
   H(+) + (2S)-2-isopropyl-3-oxosuccinate(2-) ⇌ CO(2) + 4-methyl-2-oxopentanoate  (intracellular)
   Genes: Desaf_3260

21. L-Valine:NAD+ oxidoreductase(deaminating), EC 1.4.1.23, 1.4.1.9
   H(+) + NADH(2-) + NH4(+) + 3-methyl-2-oxobutanoate ⇌ L-valine zwitterion + H2O + NAD(+)  (intracellular)
   Genes: Desaf_0028 or Desaf_0050

22. L-Isoleucine:NAD+ oxidoreductase(deaminating), EC 1.4.1.9
   H2O + L-isoleucine zwitterion + NAD(+) ⇌ H(+) + NADH(2-) + NH4(+) + (S)-3-methyl-2-oxovalerate  (intracellular)
   Genes: Desaf_0028 or Desaf_0050

23. (R)-2-Methylmalate hydro-lyase, EC 4.2.1.35
   H2O + citraconate(2-) ⇌ D-citramalate(2-)  (intracellular)
   Genes: Desaf_3261 or Desaf_3262

Genes: Desaf_0028, Desaf_0050, Desaf_3261, Desaf_3262, Desaf_3260, Desaf_3004, Desaf_2718, Desaf_3263, Desaf_0554, Desaf_3002, Desaf_3003, Desaf_3326